L-isoleucine degradation II in an organism or community that the file does not name
Subsystem of bsubtilis (hollowjellyfish0405/GEM-Analysis-gapseq-AlphaGEM-Zebrafish), a genome-scale metabolic model of an organism or community that the file does not name. It holds 21 reactions and 6 genes.

- NAD + Ethanol ⇌ H+ + NADH + Acetaldehyde in the cytosol. Ethanol:NAD+ oxidoreductase (EC 1.1.1.1), encoded by sp_C0SPA5_C0SPA5 or sp_P71017_P71017.
- NAD + Glycerol ⇌ H+ + NADH + D-Glyceraldehyde in the cytosol. Glycerol:NAD+ oxidoreductase (EC 1.1.1.21, 1.1.1.139), encoded by sp_C0SPA5_C0SPA5 or sp_O32210_O32210 or sp_O34678_O34678 or sp_P71017_P71017.
- 2-Oxoglutarate + L-Leucine ⇌ L-Glutamate + 4MOP in the cytosol. L-Leucine:2-oxoglutarate aminotransferase (EC 2.6.1.42), encoded by sp_O31461_O31461 or sp_P39576_P39576.
- 2-Oxoglutarate + L-Valine ⇌ L-Glutamate + 3-Methyl-2-oxobutanoate in the cytosol. L-Valine:2-oxoglutarate aminotransferase (EC 2.6.1.42), encoded by sp_O31461_O31461 or sp_P39576_P39576.
- 2-Oxoglutarate + L-Isoleucine ⇌ L-Glutamate + 3MOP in the cytosol. L-Isoleucine:2-oxoglutarate aminotransferase (EC 2.6.1.42), encoded by sp_O31461_O31461 or sp_P39576_P39576.
- H+ + 3MOP → CO2 + 2-Methylbutanal in the cytosol. (3S)-3-Methyl-2-oxopentanoate carboxy-lyase (EC 4.1.1.72), no gene assigned.
- NAD + Retinol ⇌ H+ + NADH + Retinal in the cytosol. Retinol:NAD+ oxidoreductase (EC 1.1.1.1), encoded by sp_C0SPA5_C0SPA5 or sp_P71017_P71017.
- H+ + NADH + Propanal ⇌ NAD + Optal in the cytosol. Propane-1,3-diol:NAD+ 1-oxidoreductase (EC 1.1.1.202), encoded by sp_C0SPA5_C0SPA5 or sp_P71017_P71017.
- NAD + 2-phenylethanol ⇌ H+ + NADH + alpha-Tolualdehyde in the cytosol. Phenylethylalcohol:NAD+ oxidoreductase (EC 1.1.1.1), encoded by sp_C0SPA5_C0SPA5 or sp_P71017_P71017.
- NAD + Tyrosol ⇌ H+ + NADH + 4-Hydroxyphenylacetaldehyde in the cytosol. 4-Hydroxyphenylethanol:NAD+ oxidoreductase (EC 1.1.1.1), encoded by sp_C0SPA5_C0SPA5 or sp_P71017_P71017.
- NAD + 5beta-Cholestane-3alpha,7alpha,26-triol ⇌ H+ + NADH + 3alpha,7alpha-Dihydroxy-5beta-cholestan-26-al in the cytosol. rxn03282 (EC 1.1.1.1), encoded by sp_C0SPA5_C0SPA5 or sp_P71017_P71017.
- NAD + 3,4-Dihydroxyphenylethyleneglycol ⇌ H+ + NADH + 3,4-Dihydroxymandelaldehyde in the cytosol. 3,4-Dihydroxyphenylethyleneglycol:NAD+ oxidoreductase (EC 1.1.1.1), encoded by sp_C0SPA5_C0SPA5 or sp_P71017_P71017.
- NAD + Isoamyl alcohol ⇌ H+ + NADH + 3-Methylbutanal in the cytosol. 3-Methylbutanol:NAD(P) oxidoreductase (EC 1.1.1.1), encoded by sp_C0SPA5_C0SPA5 or sp_P71017_P71017.
- NAD + 1-Naphthalenemethanol ⇌ H+ + NADH + 1-Naphthaldehyde in the cytosol. 1-hydroxymethylnaphthalene:NAD+ oxidoreductase (EC 1.1.1.1), encoded by sp_C0SPA5_C0SPA5 or sp_P71017_P71017.
- NAD + (2-Naphthyl)methanol ⇌ H+ + NADH + 2-Naphthaldehyde in the cytosol. (2-naphthyl)methanol:NAD+ oxidoreductase (EC 1.1.1.1), encoded by sp_C0SPA5_C0SPA5 or sp_P71017_P71017.
- H+ + NADH + Chloral hydrate → H2O + NAD + Trichloroethanol in the cytosol. Trichloroethanol:NAD+ oxidoreductase (EC 1.1.1.1), encoded by sp_C0SPA5_C0SPA5 or sp_P71017_P71017.
- H+ + NADH + Aldophosphamide ⇌ NAD + Alcophosphamide in the cytosol. alcophosphamide:NAD+ oxidoreductase (EC 1.1.1.1), encoded by sp_C0SPA5_C0SPA5 or sp_P71017_P71017.
- NAD + 2-Phenyl-1,3-propanediol monocarbamate ⇌ H+ + NADH + 3-Carbamoyl-2-phenylpropionaldehyde in the cytosol. 2-phenyl-1,3-propanediol monocarbamate:NAD+ oxidoreductase (EC 1.1.1.1), encoded by sp_C0SPA5_C0SPA5 or sp_P71017_P71017.
- NAD + 4-Hydroxy-5-phenyltetrahydro-1,3-oxazin-2-one ⇌ H+ + NADH + 5-Phenyl-1,3-oxazinane-2,4-dione in the cytosol. 4-hydroxy-5-phenyltetrahydro-1,3-oxazin-2-one:NAD+ oxidoreductase (EC 1.1.1.1), encoded by sp_C0SPA5_C0SPA5 or sp_P71017_P71017.
- NAD + trans-3-Chloro-2-propene-1-ol ⇌ H+ + NADH + 3-Chloroallyl aldehyde in the cytosol. trans-3-Chloro-2-propene-1-ol:NAD+ oxidoreductase (EC 1.1.1.1), encoded by sp_C0SPA5_C0SPA5 or sp_P71017_P71017.
- NAD + cis-3-Chloro-2-propene-1-ol ⇌ H+ + NADH + cis-3-Chloroallyl aldehyde in the cytosol. cis-3-Chloro-2-propene-1-ol:NAD+ oxidoreductase (EC 1.1.1.1), encoded by sp_C0SPA5_C0SPA5 or sp_P71017_P71017.